KBase model GCF_000739475.1: Lipopolysaccharide biosynthesis
Organism: Borreliella valaisiana Tom4006
16 reactions.
The model file names no subsystems; reactions are grouped by the subsystem or pathway that their identifiers have in BiGG, VMH, KEGG or MetaCyc, so a group may be only a fragment of its pathway.

- UDP-N-acetylglucosamine + H+ + HMA → UDP-3-O-(beta-hydroxymyristoyl)-N-acetylglucosamine + ACP in the cytosol. (R)-3-Hydroxytetradecanoly-[acyl-carrier-protein]:UDP-N-acetyl-glucosamine 3-O-(3-hydroxytetradecanoyl)transferase (EC 2.3.1.129), no gene assigned.
- H2O + UDP-3-O-(beta-hydroxymyristoyl)-N-acetylglucosamine → Acetate + UDP-3-O-(beta-hydroxymyristoyl)-D-glucosamine in the cytosol. UDP-3-O-[(3R)-3-hydroxymyristoyl]-N-acetylglucosamine amidohydrolase (EC 3.5.1.108), no gene assigned.
- UDP-3-O-(beta-hydroxymyristoyl)-D-glucosamine + HMA → UDP-2,3-bis(3-hydroxytetradecanoyl)glucosamine + ACP in the cytosol. (3R)-3-hydroxymyristoyl-[acyl-carrier protein]:UDP-3-O-[(3R)-3-hydroxymyristoyl]-alpha-D-glucosamine N-acetyltransferase (EC 2.3.1.191), no gene assigned.
- UDP-2,3-bis(3-hydroxytetradecanoyl)glucosamine + Lipid X → UDP + Lipid A disaccharide in the cytosol. UDP-2,3-bis(3-hydroxytetradecanoyl)glucosamine:2,3-bis-(3-hydroxytetradecanoyl)-alpha-D-glucosaminyl-1-phosphate 2,3-bis(3-hydroxytetradecanoyl)-glucosaminyltransferase (EC 2.4.1.182), no gene assigned.
- ATP + Lipid A disaccharide → ADP + H+ + Lipid IV(A) in the cytosol. ATP:2,3,2',3'-tetrakis(3-hydroxytetradecanoyl)-D-glucosaminyl-beta-D-1,6-glucosaminyl-alpha-phosphate 4-O'-phosphotransferase (EC 2.7.1.130), no gene assigned.
- CMP-KDO + Lipid IV(A) → CMP + H+ + KDO-lipid IV(A) in the cytosol. CMP-3-deoxy-D-manno-oct-2-ulosonate:lipid IVA 3-deoxy-D-manno-oct-2-ulosonate transferase (EC 2.4.99.12), no gene assigned.
- CMP-KDO + KDO-lipid IV(A) → CMP + H+ + kdo2-lipid iva in the cytosol. CMP-3-deoxy-D-manno-oct-2-ulosonate:(KDO)-lipid IVA 3-deoxy-D-manno-oct-2-ulosonate transferase (EC 2.4.99.13), no gene assigned.
- kdo2-lipid iva + Dodecanoyl-ACP → Lauroyl-KDO2-lipid IV(A) + ACP in the cytosol. Endotoxin Synthesis (lauroyl transferase) (EC 2.3.1.-, 2.3.1.241), no gene assigned.
- Lauroyl-KDO2-lipid IV(A) + Myristoyl-ACP → kdo2-lipid a + ACP in the cytosol. Endotoxin Synthesis (myristoyl transferase) (EC 2.3.1.-), no gene assigned.
- H2O + UDP-2,3-bis(3-hydroxytetradecanoyl)glucosamine → 2 H+ + UMP + Lipid X in the cytosol. UDP-2,3-bis[(3R)-3-hydroxymyristoyl]-alpha-D-glucosamine 2,3-bis[(3R)-3-hydroxymyristoyl]-beta-D-glucosaminyl 1-phosphate phosphohydrolase (EC 3.6.1.54), no gene assigned.
- CTP + KDO → PPi + H+ + CMP-KDO in the cytosol. CTP:3-deoxy-D-manno-octulosonate cytidylyltransferase (EC 2.7.7.38), no gene assigned.
- Sedoheptulose7-phosphate → D-Glycero-D-manno-heptose7-phosphate in the cytosol. D-glycero-beta-D-manno-heptose-7-phosphate aldose-ketose-isomerase (EC 5.3.1.28), no gene assigned.
- ATP + D-Glycero-D-manno-heptose7-phosphate → ADP + H+ + D-Glycero-D-manno-heptose1-7-bisphosphate in the cytosol. ATP:D-glycero-beta-D-manno-heptose 7-phosphate 1-phosphotransferase (EC 2.7.1.167), no gene assigned.
- H2O + D-Glycero-D-manno-heptose1-7-bisphosphate → Phosphate + D-Glycero-D-manno-heptose1-phosphate in the cytosol. D-glycero-beta-D-manno-heptose 1,7-bisphosphate 7-phosphohydrolase (EC 3.1.3.82), no gene assigned.
- ATP + D-Glycero-D-manno-heptose1-phosphate → PPi + ADP-D-glycero-D-manno-heptose in the cytosol. ATP:D-glycero-beta-D-manno-heptose 1-phosphate adenylyltransferase (EC 2.7.7.70), no gene assigned.
- ADP-D-glycero-D-manno-heptose → ADP-L-glycero-D-manno-heptose in the cytosol. ADP-D-glycero-D-manno-heptose 6-epimerase (EC 5.1.3.20), no gene assigned.